One subsystem of Creole Potato Metabolic Model v1.3 - Criolla Colombia (oquinterol/GEMs-Phureja-Creole), a genome-scale metabolic model of an organism or community that the file does not name: 46 reactions and 68 genes.
The model file names no subsystems; reactions are grouped by the subsystem or pathway that their identifiers have in BiGG, VMH, KEGG or MetaCyc, so a group may be only a fragment of its pathway.

1. ATP:AMP phosphotransferase, EC 2.7.4.3
   ATP + AMP + H+ <=> 2 ADP  (cytosol)
   Genes: g100272.t1 or g101591.t1 or g101621.t1 or g124394.t1 or g127169.t1 or g133492.t1 or ADK [g139516.t1] or g140825.t1 or g141227.t1 or g170748.t1 or g177655.t1 or g187732.t1 or g204426.t1 or g34294.t1 or g34430.t1 or g62468.t1 or g62471.t1 or g65299.t1 or g66916.t1 or g71632.t1 or g74700.t1 or g99138.t1

2. ATP:AMP phosphotransferase, EC 2.7.4.3
   ATP + AMP + H+ <=> 2 ADP  (d0)
   Genes: g100272.t1 or g101591.t1 or g101621.t1 or g124394.t1 or g127169.t1 or g133492.t1 or ADK [g139516.t1] or g140825.t1 or g141227.t1 or g170748.t1 or g177655.t1 or g187732.t1 or g204426.t1 or g34294.t1 or g34430.t1 or g62468.t1 or g62471.t1 or g65299.t1 or g66916.t1 or g71632.t1 or g74700.t1 or g99138.t1

3. ATP:AMP phosphotransferase, EC 2.7.4.3
   ATP + AMP + H+ <=> 2 ADP  (m0)
   Genes: g100272.t1 or g101591.t1 or g101621.t1 or g124394.t1 or g127169.t1 or g133492.t1 or ADK [g139516.t1] or g140825.t1 or g141227.t1 or g170748.t1 or g177655.t1 or g187732.t1 or g204426.t1 or g34294.t1 or g34430.t1 or g62468.t1 or g62471.t1 or g65299.t1 or g66916.t1 or g71632.t1 or g74700.t1 or g99138.t1

4. ATP:AMP phosphotransferase, EC 2.7.4.3
   ATP + AMP + H+ <=> 2 ADP  (n0)
   Genes: g100272.t1 or g101591.t1 or g101621.t1 or g124394.t1 or g127169.t1 or g133492.t1 or ADK [g139516.t1] or g140825.t1 or g141227.t1 or g170748.t1 or g177655.t1 or g187732.t1 or g204426.t1 or g34294.t1 or g34430.t1 or g62468.t1 or g62471.t1 or g65299.t1 or g66916.t1 or g71632.t1 or g74700.t1 or g99138.t1

5. Urea amidohydrolase, EC 3.5.1.5
   H2O + 2 H+ + Urea <=> CO2 + 2 NH3  (cytosol)
   Genes: URE [g71631.t1] or URE [g74699.t1]

6. ATP:adenosine 5'-phosphotransferase, EC 2.7.1.20, 2.7.1.74
   ATP + Adenosine <=> ADP + AMP + H+  (cytosol)
   Genes: ADK [g139381.t1] or g144710.t1 or g150752.t1 or ADK [g172683.t1] or ADK [g173568.t1] or DRNK [g177794.t1] or DRNK [g178784.t1]

7. AMP:pyrophosphate phosphoribosyltransferase, EC 2.4.2.7, 2.4.2.8
   PPi + AMP + H+ <=> PRPP + Adenine  (cytosol)
   Genes: g115948.t1 or g138094.t1 or g66135.t1 or g66848.t1 or g67772.t1 or g68519.t1

8. GMP:pyrophosphate phosphoribosyltransferase, EC 2.4.2.22, 2.4.2.7, 2.4.2.8
   PPi + H+ + GMP <=> PRPP + Guanine  (cytosol)
   Genes: g115948.t1 or g138094.t1 or g66135.t1 or g66848.t1 or g67772.t1 or g68519.t1

9. Guanosine ribohydrolase, EC 3.2.2.1
   H2O + Guanosine <=> Guanine + beta-D-Ribofuranose  (cytosol)

10. ANase, EC 3.2.2.1, 3.2.2.7
   H2O + Adenosine <=> Adenine + beta-D-Ribofuranose  (cytosol)

11. ATP:nucleoside-diphosphate phosphatransferase, EC 2.7.4.6
   ATP + GDP <=> ADP + GTP  (cytosol)
   Genes: NDPK2 [g101217.t1] or g121344.t1 or g138591.t1 or NDPK1 [g155032.t1] or g189051.t1 or g189053.t1 or NDPK1 [g22001.t1] or NDPK2 [g46367.t1]

12. ATP:nucleoside-diphosphate phosphatransferase, EC 2.7.4.6
   ATP + GDP <=> ADP + GTP  (d0)
   Genes: NDPK2 [g101217.t1] or g121344.t1 or g138591.t1 or NDPK1 [g155032.t1] or g189051.t1 or g189053.t1 or NDPK1 [g22001.t1] or NDPK2 [g46367.t1]

13. ATP:nucleoside-diphosphate phosphatransferase, EC 2.7.4.6
   ATP + GDP <=> ADP + GTP  (m0)
   Genes: NDPK2 [g101217.t1] or g121344.t1 or g138591.t1 or NDPK1 [g155032.t1] or g189051.t1 or g189053.t1 or NDPK1 [g22001.t1] or NDPK2 [g46367.t1]

14. ATP:nucleoside-diphosphate phosphatransferase, EC 2.7.4.6
   ATP + GDP <=> ADP + GTP  (n0)
   Genes: NDPK2 [g101217.t1] or g121344.t1 or g138591.t1 or NDPK1 [g155032.t1] or g189051.t1 or g189053.t1 or NDPK1 [g22001.t1] or NDPK2 [g46367.t1]

15. ATP:nucleoside-diphosphate phosphatransferase, EC 2.7.4.6
   ATP + GDP <=> ADP + GTP  (compartment x0)
   Genes: NDPK2 [g101217.t1] or g121344.t1 or g138591.t1 or NDPK1 [g155032.t1] or g189051.t1 or g189053.t1 or NDPK1 [g22001.t1] or NDPK2 [g46367.t1]

16. IMP 1,2-hydrolase (decyclizing), EC 2.1.2.3, 3.5.4.10
   H2O + IMP <=> FAICAR  (d0)
   Genes: g137322.t1

17. 10-Formyltetrahydrofolate:5'-phosphoribosyl-5-amino-4-, EC 2.1.2.3
   10-Formyltetrahydrofolate + AICAR <=> Tetrahydrofolate + FAICAR  (d0)
   Genes: g137322.t1

18. 10-Formyltetrahydrofolate:5'-phosphoribosylglycinamide, EC 2.1.2.2
   10-Formyltetrahydrofolate + GAR <=> H+ + Tetrahydrofolate + N-Formyl-GAR  (d0)
   Genes: g174949.t1

19. 5'-Phosphoribosylformylglycinamide:L-glutamine amido-ligase, EC 6.3.5.3
   H2O + ATP + L-Glutamine + N-Formyl-GAR <=> ADP + Phosphate + L-Glutamate + H+ + 5'-Phosphoribosylformylglycinamidine  (d0)
   Genes: g24005.t1 or g32140.t1

20. 5-Phosphoribosylamine:pyrophosphate phosphoribosyltransferase, EC 2.4.2.14
   PPi + L-Glutamate + H+ + 5-Phosphoribosylamine <=> H2O + L-Glutamine + PRPP  (d0)
   Genes: g21887.t1 or g24422.t1

21. 2-(Formamido)-N1-(5-phosphoribosyl)acetamidine cyclo-ligase, EC 6.3.3.1
   ATP + 5'-Phosphoribosylformylglycinamidine <=> ADP + Phosphate + H+ + AIR  (d0)
   Genes: g177551.t1 or g65448.t1 or g67035.t1

22. 1-(5-Phospho-D-ribosyl)-5-amino-4-imidazolecarboxylate carboxy-lyase, EC 4.1.1.21
   H+ + 5'-Phosphoribosyl-4-carboxy-5-aminoimidazole <=> CO2 + AIR  (d0)
   Genes: g175819.t1 or g176724.t1 or g182502.t1 or g183100.t1

23. IMP:NAD+ oxidoreductase, EC 1.1.1.205
   H2O + NAD + IMP <=> NADH + H+ + XMP  (cytosol)
   Genes: g174437.t1 or g174560.t1 or g174561.t1

24. Xanthosine-5'-phosphate:L-glutamine amido-ligase (AMP-forming), EC 6.3.5.2
   H2O + ATP + L-Glutamine + XMP <=> PPi + AMP + L-Glutamate + 3 H+ + GMP  (cytosol)
   Genes: g138428.t1 or g138429.t1

25. ATP:(d)GMP phosphotransferase, EC 2.7.4.8
   ATP + H+ + GMP <=> ADP + GDP  (cytosol)
   Genes: AGK2 [g174482.t1] or AGK2 [g174619.t1] or g175877.t1 or g176783.t1 or AGK2 [g41360.t1]

26. IMP:L-aspartate ligase (GDP-forming), EC 6.3.4.4
   GTP + L-Aspartate + IMP <=> Phosphate + GDP + 2 H+ + Adenylosuccinate  (d0)
   Genes: PURA [g173505.t1] or PURA [g174352.t1] or PURA [g24697.t1] or PURA [g33299.t1] or g41218.t1

27. N6-(1,2-Dicarboxyethyl)AMP AMP-lyase, EC 4.3.2.2
   Adenylosuccinate <=> AMP + Fumarate  (d0)
   Genes: g102431.t1 or g105250.t1

28. 1-(5'-Phosphoribosyl)-5-amino-4-(N-succinocarboxamide)-imidazole, EC 4.3.2.2
   4 SAICAR <=> 4 H+ + 4 Fumarate + 4 AICAR  (d0)
   Genes: g102431.t1 or g105250.t1

29. ATP:nucleoside-diphosphate phosphatransferase, EC 2.7.4.6
   ATP + dADP <=> ADP + dATP  (cytosol)
   Genes: NDPK2 [g101217.t1] or g121344.t1 or g138591.t1 or NDPK1 [g155032.t1] or g189051.t1 or g189053.t1 or NDPK1 [g22001.t1] or NDPK2 [g46367.t1]

30. ATP:nucleoside-diphosphate phosphatransferase, EC 2.7.4.6
   ATP + dADP <=> ADP + dATP  (d0)
   Genes: NDPK2 [g101217.t1] or g121344.t1 or g138591.t1 or NDPK1 [g155032.t1] or g189051.t1 or g189053.t1 or NDPK1 [g22001.t1] or NDPK2 [g46367.t1]

31. ATP:nucleoside-diphosphate phosphatransferase, EC 2.7.4.6
   ATP + dADP <=> ADP + dATP  (m0)
   Genes: NDPK2 [g101217.t1] or g121344.t1 or g138591.t1 or NDPK1 [g155032.t1] or g189051.t1 or g189053.t1 or NDPK1 [g22001.t1] or NDPK2 [g46367.t1]

32. ATP:nucleoside-diphosphate phosphatransferase, EC 2.7.4.6
   ATP + dADP <=> ADP + dATP  (n0)
   Genes: NDPK2 [g101217.t1] or g121344.t1 or g138591.t1 or NDPK1 [g155032.t1] or g189051.t1 or g189053.t1 or NDPK1 [g22001.t1] or NDPK2 [g46367.t1]

33. ATP:nucleoside-diphosphate phosphatransferase, EC 2.7.4.6
   ATP + dADP <=> ADP + dATP  (compartment x0)
   Genes: NDPK2 [g101217.t1] or g121344.t1 or g138591.t1 or NDPK1 [g155032.t1] or g189051.t1 or g189053.t1 or NDPK1 [g22001.t1] or NDPK2 [g46367.t1]

34. ATP:nucleoside-diphosphate phosphatransferase, EC 2.7.4.6
   ATP + dGDP <=> ADP + dGTP  (cytosol)
   Genes: NDPK2 [g101217.t1] or g121344.t1 or g138591.t1 or NDPK1 [g155032.t1] or g189051.t1 or g189053.t1 or NDPK1 [g22001.t1] or NDPK2 [g46367.t1]

35. ATP:nucleoside-diphosphate phosphatransferase, EC 2.7.4.6
   ATP + dGDP <=> ADP + dGTP  (d0)
   Genes: NDPK2 [g101217.t1] or g121344.t1 or g138591.t1 or NDPK1 [g155032.t1] or g189051.t1 or g189053.t1 or NDPK1 [g22001.t1] or NDPK2 [g46367.t1]

36. ATP:nucleoside-diphosphate phosphatransferase, EC 2.7.4.6
   ATP + dGDP <=> ADP + dGTP  (m0)
   Genes: NDPK2 [g101217.t1] or g121344.t1 or g138591.t1 or NDPK1 [g155032.t1] or g189051.t1 or g189053.t1 or NDPK1 [g22001.t1] or NDPK2 [g46367.t1]

37. ATP:nucleoside-diphosphate phosphatransferase, EC 2.7.4.6
   ATP + dGDP <=> ADP + dGTP  (n0)
   Genes: NDPK2 [g101217.t1] or g121344.t1 or g138591.t1 or NDPK1 [g155032.t1] or g189051.t1 or g189053.t1 or NDPK1 [g22001.t1] or NDPK2 [g46367.t1]

38. ATP:nucleoside-diphosphate phosphatransferase, EC 2.7.4.6
   ATP + dGDP <=> ADP + dGTP  (compartment x0)
   Genes: NDPK2 [g101217.t1] or g121344.t1 or g138591.t1 or NDPK1 [g155032.t1] or g189051.t1 or g189053.t1 or NDPK1 [g22001.t1] or NDPK2 [g46367.t1]

39. 5-Phospho-D-ribosylamine:glycine ligase (ADP-forming), EC 6.3.4.13
   ATP + Glycine + 5-Phosphoribosylamine <=> ADP + Phosphate + H+ + GAR  (d0)

40. 5'-Phosphoribosylformylglycinamide:L-glutamine amido-ligase, EC 6.3.5.3
   H2O + ATP + L-Glutamine + N-Formyl-GAR <=> ADP + Phosphate + L-Glutamate + H+ + 5'-Phosphoribosylformylglycinamidine  (m0)
   Genes: g24005.t1 or g32140.t1

41. 1-(5-Phosphoribosyl)-5-amino-4-carboxyimidazole:L-aspartate ligase, EC 6.3.2.6
   4 ATP + 4 L-Aspartate + 4 5'-Phosphoribosyl-4-carboxy-5-aminoimidazole <=> 4 ADP + 4 Phosphate + 4 H+ + 4 SAICAR  (d0)
   Genes: g21803.t1

42. ATP sulfurylase, EC 2.7.7.4
   ATP + Sulfate <=> PPi + APS  (cytosol)
   Genes: ATS1 [g158563.t1] or ATS1 [g159159.t1] or ATS1 [g34457.t1] or ATS1 [g34458.t1]

43. ATP:adenylylsulfate 3'-phosphotransferase, EC 2.7.1.25
   ATP + APS <=> ADP + 3-phosphoadenylylsulfate + H+  (cytosol)
   Genes: ATS1 [g158563.t1] or ATS1 [g159159.t1] or g173462.t1 or g174311.t1 or AKN2 [g30811.t1] or AKN2 [g33576.t1] or ATS1 [g34457.t1] or ATS1 [g34458.t1]

44. ATP sulfurylase, EC 2.7.7.4
   ATP + Sulfate <=> PPi + APS  (d0)
   Genes: ATS1 [g158563.t1] or ATS1 [g159159.t1] or ATS1 [g34457.t1] or ATS1 [g34458.t1]

45. ATP:adenylylsulfate 3'-phosphotransferase, EC 2.7.1.25
   ATP + APS <=> ADP + 3-phosphoadenylylsulfate + H+  (d0)
   Genes: ATS1 [g158563.t1] or ATS1 [g159159.t1] or g173462.t1 or g174311.t1 or AKN2 [g30811.t1] or AKN2 [g33576.t1] or ATS1 [g34457.t1] or ATS1 [g34458.t1]

46. ATP sulfurylase, EC 2.7.7.4
   ATP + Sulfate <=> PPi + APS  (n0)
   Genes: ATS1 [g158563.t1] or ATS1 [g159159.t1] or ATS1 [g34457.t1] or ATS1 [g34458.t1]

Genes: g100272.t1, g101591.t1, g101621.t1, g124394.t1, g127169.t1, g133492.t1, ADK, g140825.t1, g141227.t1, g170748.t1, g177655.t1, g187732.t1, g204426.t1, g34294.t1, g34430.t1, g62468.t1, g62471.t1, g65299.t1, g66916.t1, g71632.t1, g74700.t1, g99138.t1, URE, g144710.t1, g150752.t1, DRNK, g115948.t1, g138094.t1, g66135.t1, g66848.t1, g67772.t1, g68519.t1, NDPK2, g121344.t1, g138591.t1, NDPK1, g189051.t1, g189053.t1, AGK2, g175877.t1, g176783.t1, ATS1, g173462.t1, g174311.t1, AKN2, g21887.t1, g24422.t1, g102431.t1, g105250.t1, g137322.t1, g174437.t1, g174560.t1, g174561.t1, PURA, g41218.t1, g138428.t1, g138429.t1, g177551.t1, g65448.t1, g67035.t1, g175819.t1, g176724.t1, g182502.t1, g183100.t1, g174949.t1, g24005.t1, g32140.t1, g21803.t1

Subsystem: Purine metabolism